Unassigned in Streptococcus mutans N3209
Subsystem of AGORA2 Streptococcus mutans N3209, a genome-scale metabolic model of Streptococcus mutans N3209, version 2.01. It holds 4 reactions and 9 genes.

- H+ + Oxaloacetate -> CO2 + Pyruvate in the cytosol. Oxaloacetate Decarboxylase (EC 1.1.1.38, 1.1.1.40, 4.1.1.-, 4.1.1.3), encoded by SMU75_RS01300 or SMU75_RS01330 or SMU75_RS01325 or (SMU75_RS04465 or WP_002277988.1).
- ATP + D-glycerate -> 3-Phospho-D-glycerate + ADP + H+ in the cytosol. ATP:(R)-Glycerate 3-Phosphotransferase Ec:2.7.1.31, encoded by (WP_002289740.1 or SMU75_RS01830) or SMU75_RS04545.
- Isocitrate + NADP+ <-> oxalatosuccinate(3-) + H+ + NADPH in the cytosol. Isocitrate:NADP+ Oxidoreductase (Decarboxylating) Ec:1.1.1.42, encoded by SMU75_RS05820.
- oxalatosuccinate(3-) + H+ -> 2-Oxoglutarate + CO2 in the cytosol. Oxalosuccinate:NADP+ Oxidoreductase (Decarboxylating) Ec:1.1.1.42, encoded by SMU75_RS05820.

Genes: SMU75_RS01300, SMU75_RS01330, SMU75_RS01325, SMU75_RS04465, WP_002277988.1, SMU75_RS05820, WP_002289740.1, SMU75_RS01830, SMU75_RS04545